One subsystem of NP_bin_54_pep (JianfengLiu1/Biohydrogen_GEMs_iMeta), a genome-scale metabolic model of an organism or community that the file does not name: 6 reactions and 6 genes.
The model file names no subsystems; reactions are grouped by the subsystem or pathway that their identifiers have in BiGG, VMH, KEGG or MetaCyc, so a group may be only a fragment of its pathway.

reaction | equation | compartment | EC | gene rule | PMID
Galactose-6-phosphate isomerase | D-Galactose 6-phosphate <-> D-Tagatose 6-phosphate | cytosol | - | NP_bin_54_GM000099 | -
CT6PT | CTP + D-Tagatose 6-phosphate -> CDP + H+ + D-Tagatose 1,6-biphosphate | cytosol | - | NP_bin_54_GM000818 or NP_bin_54_GM000973 | -
IT6PT | ITP + D-Tagatose 6-phosphate -> H+ + IDP + D-Tagatose 1,6-biphosphate | cytosol | - | NP_bin_54_GM000741 | -
UT6PT | D-Tagatose 6-phosphate + UTP -> H+ + D-Tagatose 1,6-biphosphate + UDP | cytosol | - | NP_bin_54_GM000818 or NP_bin_54_GM000973 | -
Galactose 1 phosphate uridylyltransferase | Alpha-D-Galactose 1-phosphate + H+ + UTP <-> Diphosphate + UDPgalactose | cytosol | 2.7.7.10, 2.7.7.64 | NP_bin_54_GM000991 | -
Raffinose galactohydrolase | H2O + Raffinose -> D-Galactose + Sucrose | cytosol | 3.2.1.22 | NP_bin_54_GM000805 | -

Subsystem: Galactose metabolism